A KEGG organism pathway
Organism: Streptococcus agalactiae SA20 (Prokaryotes > Bacteria > Bacilli > Streptococcus)
Genes are placed on KEGG's reference pathway by orthology. The organism may not use every step.

Reactions:
* UDP-N-acetyl-alpha-D-glucosamine => UDP-N-acetyl-3-(1-carboxyvinyl)-D-glucosamine. Phosphoenolpyruvate + UDP-N-acetyl-alpha-D-glucosamine <=> UDP-N-acetyl-3-(1-carboxyvinyl)-D-glucosamine + Orthophosphate (R00660, EC 2.5.1.7). Catalysed by UDP-N-acetylglucosamine 1-carboxyvinyltransferase: murA1 (SaSA20_0718), murA (SaSA20_0741).
* UDP-N-acetyl-3-(1-carboxyvinyl)-D-glucosamine => UDP-N-acetylmuramate. UDP-N-acetylmuramate + NAD+ <=> UDP-N-acetyl-3-(1-carboxyvinyl)-D-glucosamine + NADH + H+ (R03191, EC 1.3.1.98). Catalysed by UDP-N-acetylmuramate dehydrogenase: murB (SaSA20_0937).
* UDP-N-acetylmuramate => UDP-N-acetylmuramoyl-L-alanine. ATP + UDP-N-acetylmuramate + L-Alanine <=> ADP + Orthophosphate + UDP-N-acetylmuramoyl-L-alanine (R03193, EC 6.3.2.8). Catalysed by UDP-N-acetylmuramate--alanine ligase: murC (SaSA20_1333).
* UDP-N-acetylmuramoyl-L-alanine => UDP-N-acetylmuramoyl-L-alanyl-D-glutamate. ATP + UDP-N-acetylmuramoyl-L-alanine + D-Glutamate <=> ADP + Orthophosphate + UDP-N-acetylmuramoyl-L-alanyl-D-glutamate (R02783, EC 6.3.2.9). Catalysed by UDP-N-acetylmuramoylalanine--D-glutamate ligase: murD (SaSA20_0462).
* UDP-N-acetylmuramoyl-L-alanyl-D-glutamate => UDP-N-acetylmuramoyl-L-alanyl-gamma-D-glutamyl-L-lysine. ATP + UDP-N-acetylmuramoyl-L-alanyl-D-glutamate + L-Lysine <=> ADP + Orthophosphate + UDP-N-acetylmuramoyl-L-alanyl-gamma-D-glutamyl-L-lysine (R02786, EC 6.3.2.7). Catalysed by UDP-N-acetylmuramoyl-L-alanyl-D-glutamate-L-lysine ligase: murE (SaSA20_1131).
* UDP-N-acetylmuramoyl-L-alanyl-gamma-D-glutamyl-L-lysine + D-Alanyl-D-alanine => UDPMurNAc(oyl-L-Ala-D-gamma-Glu-L-Lys-D-Ala-D-Ala). ATP + UDP-N-acetylmuramoyl-L-alanyl-gamma-D-glutamyl-L-lysine + D-Alanyl-D-alanine <=> ADP + Orthophosphate + UDPMurNAc(oyl-L-Ala-D-gamma-Glu-L-Lys-D-Ala-D-Ala) (R04573, EC 6.3.2.10). Catalysed by UDP-N-acetylmuramoyl-tripeptide--D-alanyl-D-alanine ligase: murF (SaSA20_0643).
* UDPMurNAc(oyl-L-Ala-D-gamma-Glu-L-Lys-D-Ala-D-Ala) + di-trans,poly-cis-Undecaprenyl phosphate => MurAc(oyl-L-Ala-D-gamma-Glu-L-Lys-D-Ala-D-Ala)-diphospho-undecaprenol. UDPMurNAc(oyl-L-Ala-D-gamma-Glu-L-Lys-D-Ala-D-Ala) + di-trans,poly-cis-Undecaprenyl phosphate <=> UMP + MurAc(oyl-L-Ala-D-gamma-Glu-L-Lys-D-Ala-D-Ala)-diphospho-undecaprenol (R05629, EC 2.7.8.13). Catalysed by phospho-N-acetylmuramoyl-pentapeptide-transferase: mraY (SaSA20_0260).
* MurAc(oyl-L-Ala-D-gamma-Glu-L-Lys-D-Ala-D-Ala)-diphospho-undecaprenol => Undecaprenyl-diphospho-N-acetylmuramoyl-(N-acetylglucosamine)-L-alanyl-gamma-D-glutamyl-L-lysyl-D-alanyl-D-alanine. MurAc(oyl-L-Ala-D-gamma-Glu-L-Lys-D-Ala-D-Ala)-diphospho-undecaprenol + UDP-N-acetyl-alpha-D-glucosamine <=> Undecaprenyl-diphospho-N-acetylmuramoyl-(N-acetylglucosamine)-L-alanyl-gamma-D-glutamyl-L-lysyl-D-alanyl-D-alanine + UDP (R05662, EC 2.4.1.227). Catalysed by UDP-N-acetylglucosamine--N-acetylmuramyl-(pentapeptide) pyrophosphoryl-undecaprenol N-acetylglucosamine transferase: murG (SaSA20_0463).
* Undecaprenyl-diphospho-N-acetylmuramoyl-(N-acetylglucosamine)-L-alanyl-gamma-D-glutamyl-L-lysyl-D-alanyl-D-alanine => Undecaprenyl-diphospho-N-acetylmuramoyl-(N-acetylglucosamine)-L-alanyl-D-isoglutaminyl-L-lysyl-D-alanyl-D-alanine. ATP + Undecaprenyl-diphospho-N-acetylmuramoyl-(N-acetylglucosamine)-L-alanyl-gamma-D-glutamyl-L-lysyl-D-alanyl-D-alanine + Ammonia <=> ADP + Orthophosphate + Undecaprenyl-diphospho-N-acetylmuramoyl-(N-acetylglucosamine)-L-alanyl-D-isoglutaminyl-L-lysyl-D-alanyl-D-alanine (R05030, EC 6.3.5.13). Catalysed by lipid II isoglutaminyl synthase (glutamine-hydrolysing): SaSA20_0758; lipid II isoglutaminyl synthase (glutamine-hydrolysing): SaSA20_0759.
* Undecaprenyl-diphospho-N-acetylmuramoyl-(N-acetylglucosamine)-L-alanyl-gamma-D-glutamyl-L-lysyl-D-alanyl-D-alanine => Undecaprenyl-diphospho-N-acetylmuramoyl-(N-acetylglucosamine)-L-alanyl-gamma-D-glutamyl-L-lysyl-(L-alanyl)-D-alanyl-D-alanine. L-Alanyl-tRNA + Undecaprenyl-diphospho-N-acetylmuramoyl-(N-acetylglucosamine)-L-alanyl-gamma-D-glutamyl-L-lysyl-D-alanyl-D-alanine <=> tRNA(Ala) + Undecaprenyl-diphospho-N-acetylmuramoyl-(N-acetylglucosamine)-L-alanyl-gamma-D-glutamyl-L-lysyl-(L-alanyl)-D-alanyl-D-alanine (R08779, EC 2.3.2.10). Catalysed by serine/alanine adding enzyme: SaSA20_0494, SaSA20_0495.
* Undecaprenyl-diphospho-N-acetylmuramoyl-(N-acetylglucosamine)-L-alanyl-gamma-D-glutamyl-L-lysyl-(L-alanyl)-D-alanyl-D-alanine => Undecaprenyl-diphospho-N-acetylmuramoyl-(N-acetylglucosamine)-L-alanyl-gamma-D-glutamyl-L-lysyl-(L-alanyl-L-alanyl)-D-alanyl-D-alanine. L-Alanyl-tRNA + Undecaprenyl-diphospho-N-acetylmuramoyl-(N-acetylglucosamine)-L-alanyl-gamma-D-glutamyl-L-lysyl-(L-alanyl)-D-alanyl-D-alanine <=> tRNA(Ala) + Undecaprenyl-diphospho-N-acetylmuramoyl-(N-acetylglucosamine)-L-alanyl-gamma-D-glutamyl-L-lysyl-(L-alanyl-L-alanyl)-D-alanyl-D-alanine (R08780, EC 2.3.2.-). Catalysed by alanine adding enzyme: SaSA20_0493, SaSA20_1089.
* UDP-N-acetylmuramoyl-L-alanyl-gamma-D-glutamyl-meso-2,6-diaminopimelate + D-Alanyl-D-alanine => UDP-N-acetylmuramoyl-L-alanyl-D-glutamyl-6-carboxy-L-lysyl-D-alanyl-D-alanine. ATP + UDP-N-acetylmuramoyl-L-alanyl-gamma-D-glutamyl-meso-2,6-diaminopimelate + D-Alanyl-D-alanine <=> ADP + Orthophosphate + UDP-N-acetylmuramoyl-L-alanyl-D-glutamyl-6-carboxy-L-lysyl-D-alanyl-D-alanine (R04617, EC 6.3.2.10). Catalysed by UDP-N-acetylmuramoyl-tripeptide--D-alanyl-D-alanine ligase: murF.
* UDP-N-acetylmuramoyl-L-alanyl-D-glutamyl-6-carboxy-L-lysyl-D-alanyl-D-alanine + di-trans,poly-cis-Undecaprenyl phosphate => Undecaprenyl-diphospho-N-acetylmuramoyl-L-alanyl-D-glutamyl-meso-2,6-diaminopimeloyl-D-alanyl-D-alanine. UDP-N-acetylmuramoyl-L-alanyl-D-glutamyl-6-carboxy-L-lysyl-D-alanyl-D-alanine + di-trans,poly-cis-Undecaprenyl phosphate <=> UMP + Undecaprenyl-diphospho-N-acetylmuramoyl-L-alanyl-D-glutamyl-meso-2,6-diaminopimeloyl-D-alanyl-D-alanine (R05630, EC 2.7.8.13). Catalysed by phospho-N-acetylmuramoyl-pentapeptide-transferase: mraY.
* Undecaprenyl-diphospho-N-acetylmuramoyl-L-alanyl-D-glutamyl-meso-2,6-diaminopimeloyl-D-alanyl-D-alanine => Undecaprenyl-diphospho-N-acetylmuramoyl-(N-acetylglucosamine)-L-alanyl-D-glutamyl-meso-2,6-diaminopimeloyl-D-alanyl-D-alanine. Undecaprenyl-diphospho-N-acetylmuramoyl-L-alanyl-D-glutamyl-meso-2,6-diaminopimeloyl-D-alanyl-D-alanine + UDP-N-acetyl-alpha-D-glucosamine <=> Undecaprenyl-diphospho-N-acetylmuramoyl-(N-acetylglucosamine)-L-alanyl-D-glutamyl-meso-2,6-diaminopimeloyl-D-alanyl-D-alanine + UDP (R05032, EC 2.4.1.227). Catalysed by UDP-N-acetylglucosamine--N-acetylmuramyl-(pentapeptide) pyrophosphoryl-undecaprenol N-acetylglucosamine transferase: murG.
* UDP-N-acetyl-3-(1-carboxyvinyl)-D-glucosamine => UDP-N-acetylmuramate. UDP-N-acetylmuramate + NADP+ <=> UDP-N-acetyl-3-(1-carboxyvinyl)-D-glucosamine + NADPH + H+ (R03192, EC 1.3.1.98). Catalysed by UDP-N-acetylmuramate dehydrogenase: murB.
* D-Alanine <=> D-Alanyl-D-alanine. ATP + 2 D-Alanine <=> ADP + Orthophosphate + D-Alanyl-D-alanine (R01150, EC 6.3.2.4). Catalysed by D-alanine-D-alanine ligase: ddl (SaSA20_0642).
* di-trans,poly-cis-Undecaprenol => di-trans,poly-cis-Undecaprenyl phosphate. ATP + di-trans,poly-cis-Undecaprenol <=> ADP + di-trans,poly-cis-Undecaprenyl phosphate (R05626, EC 2.7.1.66). Catalysed by undecaprenol kinase: dgkA (SaSA20_1231).
* trans,trans-Farnesyl diphosphate => di-trans,poly-cis-Undecaprenyl diphosphate. trans,trans-Farnesyl diphosphate + 8 Isopentenyl diphosphate <=> di-trans,poly-cis-Undecaprenyl diphosphate + 8 Diphosphate (R06447, EC 2.5.1.31). Catalysed by undecaprenyl diphosphate synthase: uppS (SaSA20_1571).
* di-trans,poly-cis-Undecaprenyl diphosphate => di-trans,poly-cis-Undecaprenyl phosphate. di-trans,poly-cis-Undecaprenyl diphosphate + H2O <=> di-trans,poly-cis-Undecaprenyl phosphate + Orthophosphate (R05627, EC 3.6.1.27). Catalysed by undecaprenyl-diphosphatase: uppP (SaSA20_0134); undecaprenyl-diphosphatase: SaSA20_1142.

Other genes on the map:
* SaSA20_0270: Penicillin-binding protein 1A [K05366; EC 2.4.99.28, 3.4.16.4]
* pbp2A (SaSA20_1677): Penicillin-binding protein 2A [K12555; EC 2.4.99.28, 3.4.16.4]
* SaSA20_0143: D-alanyl-D-alanine carboxypeptidase [K07258; EC 3.4.16.4]
* SaSA20_0091: D-alanyl-D-alanine carboxypeptidase [K07260; EC 3.4.17.14]
* SaSA20_0155: Membrane protein [K03693]
* SaSA20_0640: Penicillin-binding protein 2B [K00687]
* pbpX (SaSA20_0259): Penicillin-binding protein 2x [K12556]

The pathway described above: Peptidoglycan biosynthesis - Streptococcus agalactiae SA20
KEGG pathway sags00550
Class: Metabolism > Glycan biosynthesis and metabolism

Peptidoglycan is a macromolecule made of long aminosugar strands cross-linked by short peptides. It forms the cell wall in bacteria surrounding the cytoplasmic membrane. The glycan strands are typically comprised of repeating N-acetylglucosamine (GlcNAc) and N-acetylmuramic acid (MurNAc) disaccharides. Each MurNAc is linked to a peptide of three to five amino acid residues. Disaccharide subunits are first assembled on the cytoplasmic side of the bacterial membrane on a polyisoprenoid anchor (lipid I and II). Polymerization of disaccharide subunits by transglycosylases and cross-linking of glycan strands by transpeptidases occur on the other side of the membrane. Bacterial cell wall biosynthesis inhibitors form a major class of antibiotics.
